Results_151015_negative_control_0.25_iMM904_NADcorrected_1127_FTHFLm (tlawrence3/Tasmanian-Devil): Exchange and demand reactions
Organism: Saccharomyces cerevisiae S288C
89 reactions.

Boundary reactions, extracellular space, both ways: 1 3 beta D Glucan; 2_Hydroxybutyrate; 2_methylbutyraldehyde; 2 methyl 1 butanol; 2_phenylethanol; 3 Carboxy 3 hydroxy 4 methylpentanoate; 3_Methylbutanal; S 3 Methyl 2 oxopentanoate; 4_Aminobutanoate; N N bisformyl dityrosine; L_Arabinitol; Acetaldehyde; Adenine; 2_Oxoglutarate; L_Alanine; Allantoate; S Adenosyl L methionine; L_Arabinose; L_Arginine; L_Aspartate; R R 2 3 Butanediol; Choline; Citrate; CO2; Cytosine; L_Cysteine; Deoxyguanosine; dTTP; Ergosterol; Ethanolamine; Ethanol; FMN; Formate; D_Fructose; Fumarate; sn Glycero 3 phosphocholine; D_Galactose; D_Galacturonate; D Glucosamine 6 phosphate; L_Glutamine; L_Glutamate; Glyoxylate; Glycine; Glycerol; Guanine; H2O; H; L_Histidine; Hypoxanthine; Isoamyl_alcohol; isobutyl_alcohol; Indole 3 acetaldehyde; L_Isoleucine; Indole 3 ethanol; Inosine; Lanosterol; L_Leucine; L_Lysine; D_Mannose; L_Methionine; Nicotinamide adenine dinucleotide phosphate; Ammonium; O2; Ornithine; Phenylacetaldehyde; Adenosine 3 5 bisphosphate; Pectin; L_Phenylalanine; Phosphate; L_Proline; Putrescine; Pyruvate; Riboflavin; L_Sorbitol; L_Serine; Sulfite; Sulfate; Spermidine; L_Sorbose; Succinate; L_Threonine; Thymine; L_Tryptophan; tetradecanoate n C140; L_Tyrosine; Urea; L_Valine; Xanthine; Xylitol.